One subsystem of GCA_000012845.1 (dienerlab/2026_strain_course), a genome-scale metabolic model of an organism or community that the file does not name: 5 reactions and 1 gene.

1. alpha-D-Glucose 1-phosphate 1,6-phosphomutase, EC 5.4.2.2
   Glucose-1-phosphate <=> D-glucose-6-phosphate  (cytosol)
   Genes: CP000140_1_2129

2. D-Ribose 1,5-phosphomutase, EC 5.4.2.2
   Ribose 1-phosphate <=> ribose-5-phosphate  (cytosol)
   Genes: CP000140_1_2129

3. alpha-D-Hexose 1-phosphate 1,6-phosphomutase, EC 5.4.2.2
   alpha-D-Hexose 1-phosphate <=> alpha-D-Hexose 6-phosphate  (cytosol)
   Genes: CP000140_1_2129

4. alpha-D-glucose 1,6-phosphomutase, EC 5.4.2.2
   Glucose-1-phosphate <=> beta-D-Glucose 6-phosphate  (cytosol)
   Genes: CP000140_1_2129

5. D-Ribose 1,5-phosphomutase, EC 5.4.2.2
   Ribose 1-phosphate <=> alpha-D-Ribose 5-phosphate  (cytosol)
   Genes: CP000140_1_2129

Subsystem: streptomycin biosynthesis